Membrane Metabolism in an organism or community that the file does not name
Subsystem of C3R15 (sirno/niche_expansion_data), a genome-scale metabolic model of an organism or community that the file does not name. It holds 10 reactions and 1 gene.
The model file names no subsystems; reactions are grouped by the subsystem or pathway that their identifiers have in BiGG, VMH, KEGG or MetaCyc, so a group may be only a fragment of its pathway.

1. FASm220
   3 H+ + (S)-Methylmalonyl-CoA + 2 Nicotinamide adenine dinucleotide phosphate - reduced + Arachidic acid → CO2 + Coenzyme A + H2O + 2 Nicotinamide adenine dinucleotide phosphate + Methyl behenic acid  (cytosol)

2. FASm240
   3 H+ + (S)-Methylmalonyl-CoA + 2 Nicotinamide adenine dinucleotide phosphate - reduced + Methyl behenic acid → CO2 + Coenzyme A + H2O + 2 Nicotinamide adenine dinucleotide phosphate + Dimethyl lignoceric acid  (cytosol)

3. FASm260
   3 H+ + (S)-Methylmalonyl-CoA + 2 Nicotinamide adenine dinucleotide phosphate - reduced + Dimethyl lignoceric acid → CO2 + Coenzyme A + H2O + 2 Nicotinamide adenine dinucleotide phosphate + Tri-methyl hexacosanoate  (cytosol)

4. FASm280
   3 H+ + (S)-Methylmalonyl-CoA + 2 Nicotinamide adenine dinucleotide phosphate - reduced + Tri-methyl hexacosanoate → CO2 + Coenzyme A + H2O + 2 Nicotinamide adenine dinucleotide phosphate + Tetra-methyl octacosanoate  (cytosol)

5. PDIMAS
   2 H+ + 2 Tetra-methyl octacosanoate + Phthiocerol A → 2 H2O + Phthiocerol dimycocerosate A (Mtb)  (cytosol)

6. GGLUCT2
   5 L Glutamyl L alanine → L-Alanine + 5-Oxoproline  (cytosol)

7. PREPTHS
   14 H+ + 2 Malonyl-CoA + 2 (S)-Methylmalonyl-CoA + 10 Nicotinamide adenine dinucleotide phosphate - reduced + Eicosanoyl-ACP (n-C20:0) → 2 CO2 + 4 Coenzyme A + 5 H2O + 10 Nicotinamide adenine dinucleotide phosphate + Phthiocerol precursor bound ACP  (cytosol)
   Genes: SEED_fig_6666666_289271_peg_2138

8. PREPHACPH
   H2O + Phthiocerol precursor bound ACP → Acyl carrier protein + H+ + Phthiocerol precursor  (cytosol)

9. PHTHDLS
   H+ + Phthiocerol precursor → CO2 + Phthiodolone  (cytosol)

10. PHTHS
   S-Adenosyl-L-methionine + Nicotinamide adenine dinucleotide phosphate - reduced + Phthiodolone → S-Adenosyl-L-homocysteine + Nicotinamide adenine dinucleotide phosphate + Phthiocerol A  (cytosol)